Pyrimidine catabolism in Streptococcus agalactiae BSU96
Subsystem of AGORA2 Streptococcus agalactiae BSU96, a genome-scale metabolic model of Streptococcus agalactiae BSU96, version 2.01. It holds 12 reactions and 13 genes.

1. ATP:2-deoxy-5-hydroxymethylcytidine-5-diphosphate phosphotransferase
   2-Deoxy-5-hydroxymethylcytidine-5-diphosphate + ATP ⇌ 2-Deoxy-5-hydroxymethylcytidine-5-triphosphate + ADP  (cytosol)
   Genes: WP_000438312.1

2. dCMP deaminase irreversible
   dCMP + H2O + H+ → dUMP + Ammonium  (cytosol)
   Genes: SAG0105_RS114295

3. 5-Nucleotidase (dUMP), EC 3.1.3.5, 3.1.3.89
   dUMP + H2O → Deoxyuridine + phosphate  (cytosol)
   Genes: SAG0105_RS117565
   Rhea 29358; KEGG R02102; MetaNetX MNXR102028

4. dCTP aminohydrolase (dUMP-forming)
   dCTP + 2 H2O → dUMP + Ammonium + Diphosphate  (cytosol)
   Genes: WP_000526762.1 or SAG0105_RS111865
   MetaNetX MNXR93919

5. DUTP Diphosphatase, EC 3.6.1.-, 3.6.1.23, 3.6.1.9
   dUTP + H2O → dUMP + H+ + Diphosphate  (cytosol)
   Genes: (SAG0105_RS111630 or QOR44_RS00815) or (SAG0105_RS118165 or WP_000905327.1)
   Rhea 10251; KEGG R02100; MetaNetX MNXR97822

6. 5-Nucleotidase (UMP), EC 3.1.3.5
   H2O + UMP → phosphate + Uridine  (cytosol)
   Genes: SAG0105_RS117565
   Rhea 29362; KEGG R00963; MetaNetX MNXR102032

7. Pyrimidine-Nucleoside Phosphorylase (Uracil), EC 2.4.2.2, 2.4.2.3
   phosphate + Uridine ⇌ alpha-D-Ribose 1-phosphate + uracil  (cytosol)
   Genes: SAG0105_RS118980 or SAG0105_RS119040 or udp
   Rhea 24391; KEGG R01876; MetaNetX MNXR103377

8. 5-Nucleotidase (dCMP), EC 3.1.3.5, 3.1.3.89
   dCMP + H2O → Deoxycytidine + phosphate  (cytosol)
   Genes: SAG0105_RS117565
   Rhea 29366; KEGG R01664; MetaNetX MNXR102033

9. Deoxycytidine Deaminase, EC 3.5.4.5
   Deoxycytidine + H2O + H+ → Deoxyuridine + Ammonium  (cytosol)
   Genes: (WP_000526762.1 or SAG0105_RS111865) or SAG0105_RS117055
   Rhea 13436; KEGG R02485; MetaNetX MNXR97207

10. 5-Nucleotidase (CMP), EC 3.1.3.5, 3.1.3.91
   CMP + H2O → Cytidine + phosphate  (cytosol)
   Genes: SAG0105_RS117565
   Rhea 29370; KEGG R00511; MetaNetX MNXR102034

11. Cytidine Deaminase, EC 3.5.4.5
   Cytidine + H2O + H+ → Ammonium + Uridine  (cytosol)
   Genes: (SAG0105_RS111865 or WP_000526762.1) or SAG0105_RS117055
   Rhea 16072; KEGG R01878; MetaNetX MNXR97039

12. 5-Nucleotidase (dTMP), EC 3.1.3.35, 3.1.3.5, 3.1.3.89
   dTMP + H2O → phosphate + Thymidine  (cytosol)
   Genes: SAG0105_RS117565
   Rhea 11083; KEGG R01569; MetaNetX MNXR102035